AGORA2 Klebsiella pneumoniae ATCC BAA 1705: Pyrimidine synthesis
Organism: Klebsiella pneumoniae ATCC BAA 1705
23 reactions and 22 genes.
Reactions are grouped by the subsystem they have in other AGORA2 strains.

reaction | equation | compartment | EC | gene rule | PMID
CBPS: Carbamoyl-Phosphate Synthase (Glutamine-Hydrolysing) | 2 ATP + L-glutamine + H2O + Bicarbonate → 2 ADP + Carbamoyl phosphate + L-glutamate + 2 H+ + phosphate | cytoplasm | 6.3.5.5 | 1276652.3.3071_1.peg or 1276652.3.3072_4.peg | -
ASPCT: aspartate carbamoyltransferase | L-aspartate + Carbamoyl phosphate → N-Carbamoyl-L-aspartate + H+ + phosphate | cytoplasm | 2.1.3.2 | 1276652.3.3541_5.peg | -
DHORTS: Dihydroorotase | (S)-dihydroorotate + H2O ⇌ N-Carbamoyl-L-aspartate + H+ | cytoplasm | 3.5.2.3 | 1276652.3.1840_6.peg | -
CTPS2: CTP Synthase (Glutamine) | ATP + L-glutamine + H2O + UTP → ADP + CTP + L-glutamate + 2 H+ + phosphate | cytoplasm | 6.3.4.2 | 1276652.3.1936_19.peg or 1276652.3.434_19.peg | -
DHORD2: dihydoorotic acid dehydrogenase (quinone8) | (S)-dihydroorotate + Ubiquinone-8 → Orotate + Ubiquinol-8 | cytoplasm | 1.3.5.2 | 1276652.3.1749_7.peg | -
OROTPT: Orotidine-5-phosphate pyrophosphate phosphoribosyltransferase | Orotate + 5-Phospho-alpha-D-ribose 1-diphosphate → Orotidine 5-phosphate + Diphosphate | cytoplasm | 2.4.2.10 | 1276652.3.2393_13.peg | -
OMPDC: Orotidine-5-Phosphate Decarboxylase | H+ + Orotidine 5-phosphate → CO2 + UMP | cytoplasm | 4.1.1.23 | 1276652.3.86_14.peg | -
DHORD5: dihydroorotic acid (menaquinone-8) | (S)-dihydroorotate + Menaquinone 8 → Menaquinol 8 + Orotate | cytoplasm | 1.3.5.2 | 1276652.3.1749_7.peg | -
URIK1: Uridine Kinase (ATP:Uridine) | ATP + Uridine → ADP + H+ + UMP | cytoplasm | 2.7.1.213, 2.7.1.48 | KPBAA1705_RS21180 or WP_002912442.1 or WP_004151082.1 or KPBAA1705_RS25200 | -
URIK10: cytidine kinase (dCTP:Cytidine) | Cytidine + dCTP → CMP + dCDP + H+ | cytoplasm | 2.7.1.48 | KPBAA1705_RS21180 or WP_004151082.1 or KPBAA1705_RS25200 | -
URIK11: cytidine kinase (dUTP:Cytidine) | Cytidine + dUTP → CMP + dUDP + H+ | cytoplasm | 2.7.1.48 | KPBAA1705_RS21180 or KPBAA1705_RS25200 or WP_004151082.1 | -
URIK12: cytidine kinase (dATP:Cytidine) | Cytidine + dATP → CMP + dADP + H+ | cytoplasm | 2.7.1.48 | KPBAA1705_RS21180 or KPBAA1705_RS25200 or WP_004151082.1 | -
URIK13: cytidine kinase (dGTP:Cytidine) | Cytidine + dGTP → CMP + dGDP + H+ | cytoplasm | 2.7.1.48 | KPBAA1705_RS21180 or KPBAA1705_RS25200 or WP_004151082.1 | -
URIK14: cytidine kinase (dTTP:Cytidine) | Cytidine + dTTP → CMP + dTDP + H+ | cytoplasm | 2.7.1.48 | KPBAA1705_RS21180 or KPBAA1705_RS25200 or WP_004151082.1 | -
URIK2: uridine kinase (GTP:Uridine) | GTP + Uridine → GDP + H+ + UMP | cytoplasm | 2.7.1.48 | KPBAA1705_RS21180 or WP_002912442.1 or WP_004151082.1 or KPBAA1705_RS25200 | -
URIK3: uridine kinase (ITP:Uridine) | ITP(3-) + Uridine → H+ + IDP(3-) + UMP | cytoplasm | 2.7.1.48 | KPBAA1705_RS21180 or WP_002912442.1 or WP_004151082.1 or KPBAA1705_RS25200 | -
URIK4: uridine kinase (UTP:Uridine) | Uridine + UTP → H+ + UDP + UMP | cytoplasm | 2.7.1.48 | KPBAA1705_RS21180 or KPBAA1705_RS25200 or WP_004151082.1 | -
URIK5: uridine kinase (dCTP:Uridine) | dCTP + Uridine → dCDP + H+ + UMP | cytoplasm | 2.7.1.48 | KPBAA1705_RS21180 or KPBAA1705_RS25200 or WP_004151082.1 | -
URIK6: uridine kinase (dUTP:Uridine) | dUTP + Uridine → dUDP + H+ + UMP | cytoplasm | 2.7.1.48 | KPBAA1705_RS21180 or WP_004151082.1 or KPBAA1705_RS25200 | -
URIK7: uridine kinase (dATP:Uridine) | dATP + Uridine → dADP + H+ + UMP | cytoplasm | 2.7.1.48 | KPBAA1705_RS21180 or KPBAA1705_RS25200 or WP_004151082.1 | -
URIK8: uridine kinase (dGTP:Uridine) | dGTP + Uridine → dGDP + H+ + UMP | cytoplasm | 2.7.1.48 | KPBAA1705_RS21180 or KPBAA1705_RS25200 or WP_004151082.1 | -
URIK9: uridine kinase (dTTP:Uridine) | dTTP + Uridine → dTDP + H+ + UMP | cytoplasm | 2.7.1.48 | KPBAA1705_RS21180 or KPBAA1705_RS25200 or WP_004151082.1 | -
YUMPS: yUMP synthetase | alpha-D-Ribose 5-phosphate + uracil ⇌ H2O + Pseudouridine 5-phosphate | cytoplasm | 4.2.1.70 | (KPBAA1705_RS22110 and KPBAA1705_RS22910) or (KPBAA1705_RS18495 and KPBAA1705_RS21660 and (KPBAA1705_RS12620 or KPBAA1705_RS15735) and KPBAA1705_RS26975 and KPBAA1705_RS06430 and KPBAA1705_RS18245) | -

Genes: 1276652.3.3541_5.peg, 1276652.3.3071_1.peg, 1276652.3.3072_4.peg, 1276652.3.1936_19.peg, 1276652.3.434_19.peg, 1276652.3.1749_7.peg, 1276652.3.1840_6.peg, 1276652.3.86_14.peg, 1276652.3.2393_13.peg, KPBAA1705_RS21180, WP_002912442.1, WP_004151082.1, KPBAA1705_RS25200, KPBAA1705_RS22110, KPBAA1705_RS22910, KPBAA1705_RS18495, KPBAA1705_RS21660, KPBAA1705_RS12620, KPBAA1705_RS15735, KPBAA1705_RS26975, KPBAA1705_RS06430, KPBAA1705_RS18245